Carbon fixation in photosynthetic organisms in Lachancea thermotolerans (strain ATCC 56472 / CBS 6340 / NRRL Y-8284)
Subsystem of Path2Models BMID000000140749, a genome-scale metabolic model of Lachancea thermotolerans (strain ATCC 56472 / CBS 6340 / NRRL Y-8284). It holds 17 reactions and 20 genes.
The model assigns no subsystems; reactions are grouped by the KEGG pathway of their KEGG reaction, so a group may be only a fragment of its pathway. Arrows are two-way because the pipeline did not curate directions.

reaction | equation | compartment | EC | gene rule | PMID
MNXR2184_i: D-fructose-1,6-bisphosphate D-glyceraldehyde-3-phosphate-lyase (glycerone-phosphate-forming) | D-fructofuranose 1,6-bisphosphate(4-) <=> D-glyceraldehyde 3-phosphate + glycerone phosphate | intracellular | 4.1.2.13 | FBA1 [KLTH0D08250g] | -
MNXR2549_i: D-glyceraldehyde-3-phosphate:NAD+ oxidoreductase (phosphorylating) | H(+) + NADH(2-) + 3-phosphonato-D-glyceroyl phosphate(4-) <=> D-glyceraldehyde 3-phosphate + NAD(+) + phosphate | intracellular | 1.2.1.12, 1.2.1.13, 1.2.1.59 | TDH2 [KLTH0B01958g] or KLTH0G15730g | -
MNXR5115_i: D-glyceraldehyde-3-phosphate aldose-ketose-isomerase | glycerone phosphate <=> D-glyceraldehyde 3-phosphate | intracellular | 5.3.1.1 | TPI1 [KLTH0C05104g] | -
MNXR56324_i: Sedoheptulose-7-phosphate:D-glyceraldehyde-3-phosphate glycolaldehyde transferase | sedoheptulose 7-phosphate(2-) + D-glyceraldehyde 3-phosphate <=> D-xylulose 5-phosphate(2-) + D-ribose 5-phosphate | intracellular | 2.2.1.1 | TKL1 [KLTH0F11836g] | -
MNXR55894_i: D-ribose-5-phosphate aldose-ketose-isomerase | D-ribulose 5-phosphate(2-) <=> D-ribose 5-phosphate | intracellular | 5.3.1.20, 5.3.1.6 | RKI1 [KLTH0G08052g] | -
MNXR4653_i: D-Ribulose-5-phosphate 3-epimerase | D-xylulose 5-phosphate(2-) <=> D-ribulose 5-phosphate(2-) | intracellular | 5.1.3.1 | RPE1 [KLTH0F06116g] | -
MNXR35646_i: D-Fructose 6-phosphate:D-glyceraldehyde-3-phosphate glycolaldehyde transferase | D-xylulose 5-phosphate(2-) + D-erythrose 4-phosphate(2-) <=> D-glyceraldehyde 3-phosphate + beta-D-fructofuranose 6-phosphate(2-) | intracellular | 2.2.1.1 | TKL1 [KLTH0F11836g] | -
MNXR2550_i: D-glyceraldehyde-3-phosphate:NADP+ oxidoreductase (phosphorylating) | H(+) + 3-phosphonato-D-glyceroyl phosphate(4-) + NADPH <=> NADP(+) + D-glyceraldehyde 3-phosphate + phosphate | intracellular | 1.2.1.13, 1.2.1.59 | TDH2 [KLTH0B01958g] or KLTH0G15730g | -
MNXR39683_i: D-Fructose-1,6-bisphosphate 1-phosphohydrolase | H2O + D-fructofuranose 1,6-bisphosphate(4-) <=> beta-D-fructofuranose 6-phosphate(2-) + phosphate | intracellular | 3.1.3.11 | FBP1 [KLTH0D13794g] or PFK2 [KLTH0A05874g] or PFK1 [KLTH0B04576g] | -
MNXR3464_i: (S)-malate:NAD+ oxidoreductase | H(+) + NADH(2-) + oxaloacetate <=> NAD(+) + (S)-malate | intracellular | 1.1.1.299, 1.1.1.37, 1.1.1.38 | MDH1 [KLTH0C01188g] or MDH3 [KLTH0E09614g] or MDH2 [KLTH0F18854g] | -
MNXR3470_i: (S)-malate:NAD+ oxidoreductase (decarboxylating) | NAD(+) + (S)-malate <=> NADH(2-) + CO(2) + pyruvate | intracellular | 1.1.1.38, 1.1.1.39, 1.1.1.40, 4.1.1.3 | MAE1 [KLTH0D06732g] | -
MNXR4383_i: ATP:oxaloacetate carboxy-lyase (transphosphorylating;phosphoenolpyruvate-forming) | CO(2) + ADP + phosphoenolpyruvate <=> ATP + oxaloacetate | intracellular | 4.1.1.49 | PCK1 [KLTH0E00902g] | -
MNXR32641_i: L-Aspartate:2-oxoglutarate aminotransferase | oxaloacetate + L-glutamate <=> 2-oxoglutarate + L-aspartate(1-) | intracellular | 2.6.1.1 | AAT2 [KLTH0D04224g] or AAT1 [KLTH0D05478g] or ALT1 [KLTH0G13662g] | -
MNXR32635_i: L-Alanine:2-oxoglutarate aminotransferase | pyruvate + L-glutamate <=> 2-oxoglutarate + L-alanine zwitterion | intracellular | 2.6.1.2 | ALT1 [KLTH0G13662g] or AGX1 [KLTH0G18524g] or AAT2 [KLTH0D04224g] or AAT1 [KLTH0D05478g] | -
MNXR4381_i: phosphate:oxaloacetate carboxy-lyase (adding phosphate;phosphoenolpyruvate-forming) | H(+) + oxaloacetate + phosphate <=> CO(2) + H2O + phosphoenolpyruvate | intracellular | 4.1.1.31 | PCK1 [KLTH0E00902g] | -
MNXR2186_i: Sedoheptulose 1,7-bisphosphate D-glyceraldehyde-3-phosphate-lyase | D-erythrose 4-phosphate(2-) + glycerone phosphate <=> sedoheptulose 1,7-bisphosphate(4-) | intracellular | 4.1.2.-, 4.1.2.13 | FBA1 [KLTH0D08250g] | -
MNXR4189_i: ATP:3-phospho-D-glycerate 1-phosphotransferase | 3-phosphonato-D-glyceroyl phosphate(4-) + ADP <=> 3-phospho-D-glycerate + ATP | intracellular | 2.7.2.3 | PGK1 [KLTH0H13640g] | -